Cardiolipin Biosynthesis CL(10:0/10:0/i-17:0/i-22:0) (SMP0597644)

Organism: Rattus norvegicus
Category: Metabolite Pathway / Metabolic
Propagated by homology from SMP0175811

Description:
Cardiolipin (CL) is an important component of the inner mitochondrial membrane where it constitutes about 20% of the total lipid composition. It is essential for the optimal function of numerous enzymes that are involved in mitochondrial energy metabolism (Wikipedia). Cardiolipin biosynthesis occurs mainly in the mitochondria, but there also exists an alternative synthesis route for CDP-diacylglycerol that takes place in the endoplasmic reticulum. This second route may supplement this pathway. All membrane-localized enzymes are coloured dark green in the image. First, dihydroxyacetone phosphate (or glycerone phosphate) from glycolysis is used by the cytosolic enzyme glycerol-3-phosphate dehydrogenase [NAD(+)] to synthesize sn-glycerol 3-phosphate. Second, the mitochondrial outer membrane enzyme glycerol-3-phosphate acyltransferase esterifies an acyl-group to the sn-1 position of sn-glycerol 3-phosphate to form 1-acyl-sn-glycerol 3-phosphate (lysophosphatidic acid or LPA). Third, the enzyme 1-acyl-sn-glycerol-3-phosphate acyltransferase converts LPA into phosphatidic acid (PA or 1,2-diacyl-sn-glycerol 3-phosphate) by esterifying an acyl-group to the sn-2 position of the glycerol backbone. PA is then transferred to the inner mitochondrial membrane to continue cardiolipin synthesis. Fourth, magnesium-dependent phosphatidate cytidylyltransferase catalyzes the conversion of PA into CDP-diacylglycerol. Fifth, CDP-diacylglycerol--glycerol-3-phosphate 3-phosphatidyltransferase synthesizes phosphatidylglycerophosphate (PGP). Sixth, phosphatidylglycerophosphatase and protein-tyrosine phosphatase dephosphorylates PGP to form phosphatidylglycerol (PG). Last, cardiolipin synthase catalyzes the synthesis of cardiolipin by transferring a phosphatidyl group from a second CDP-diacylglycerol to PG. It requires a divalent metal cation cofactor.

References:
PMID 15057822, PMID 22673903, PMID 15489334, PMID 15632090